Mismatch repair - Streptococcus suis 05ZYH33 (serotype 2)
KEGG pathway ssu03430
Organism: Streptococcus suis 05ZYH33 (serotype 2) (Prokaryotes > Bacteria > Bacilli > Streptococcus)
Projected from a reference pathway through KEGG orthologs, so not all of it need apply to this organism.
Class: Genetic Information Processing > Replication and repair

## Genes
* SSU05_2123: Mismatch repair ATPase (MutS family) [K03555]
* SSU05_0235: Mismatch repair ATPase (MutS family) [K07456]
* SSU05_0059: DNA mismatch repair enzyme (predicted ATPase) [K03572]
* SSU05_0731: Superfamily I DNA and RNA helicase [K03657; EC 5.6.2.4]
* SSU05_0934: DNA helicase [K03657; EC 5.6.2.4]
* SSU05_1656: Exonuclease VII, large subunit [K03601; EC 3.1.11.6]
* SSU05_1655: Exonuclease VII small subunit [K03602; EC 3.1.11.6]
* SSU05_1309: Single-stranded DNA-specific exonuclease [K07462; EC 3.1.-.-]
* SSU05_1833: putative single-stranded DNA-binding protein [K03111]
* SSU05_0145: Single-stranded DNA-binding protein [K03111]
* SSU05_0542: DNA polymerase III, alpha subunit [K02337; EC 2.7.7.7]
* SSU05_1954: DNA polymerase III, alpha subunit (gram-positive type) [K03763; EC 2.7.7.7]
* SSU05_0002: DNA polymerase sliding clamp subunit [K02338; EC 2.7.7.7]
* SSU05_1627: DNA polymerase III, gamma/tau subunits [K02343; EC 2.7.7.7]
* SSU05_1540: DNA polymerase III delta subunit [K02340; EC 2.7.7.7]
* SSU05_0662: ATPase involved in DNA replication [K02341; EC 2.7.7.7]
* SSU05_1180: NAD-dependent DNA ligase (contains BRCT domain type II) [K01972; EC 6.5.1.2]
